HOT1A3_annotate_genome_gapfill_model_SEED_model (wosnat/HOT1A3-model): Ether lipid metabolism
Organism: an organism or community that the file does not name
4 reactions and 4 genes.
The model file names no subsystems; reactions are grouped by the subsystem or pathway that their identifiers have in BiGG, VMH, KEGG or MetaCyc, so a group may be only a fragment of its pathway.

- CMP + 2 H+ + Plasmenylethanolamine <=> CDPethanolamine + 1-Alkenyl-2-acylglycerol in the cytosol_0. rxn07261 (EC 2.7.8.1), encoded by ACZ81_RS14780.
- CDPethanolamine + 1-Alkyl-2-acylglycerol <=> CMP + 2 H+ + 1-Alkyl-2-acylglycerophosphoethanolamine in the cytosol_0. CDPethanolamine 1 alkyl 2 acylglycerol ethanolaminephosphotransferase (EC 2.7.8.1), encoded by ACZ81_RS14780.
- Acyl-CoA + 1-Alkyl-2-acetyl-sn-glycerol => CoA + H+ + 1-O-Alkyl-2-acetyl-3-acyl-sn-glycerol in the cytosol_0. Acyl-CoA:1-O-alkyl-2-acetyl-sn-glycerol O-acyltransferase (EC 2.3.1.125), encoded by ACZ81_RS04885.
- Acetyl-CoA + 1-Alkyl-sn-glycero-3-phosphate => CoA + 2-Acetyl-1-alkyl-sn-glycero-3-phosphate in the cytosol_0. Acetyl-CoA:1-alkyl-sn-glycero-3-phosphate 2-O-acetyltransferase (EC 2.3.1.105), encoded by ACZ81_RS01900 or ACZ81_RS12165.